Cardiolipin Biosynthesis CL(18:2(9Z,12Z)/18:3(6Z,9Z,12Z)/22:0/22:1(13Z)) (SMP0081964, PW082980)

Organism: Arabidopsis thaliana
Category: Metabolite Pathway / Metabolic

Description:
Cardiolipin (CL) is an important component of the inner mitochondrial membrane, and it is essential for the optimal function of numerous enzymes that are involved in mitochondrial energy metabolism (Wikipedia). Cardiolipin biosynthesis occurs mainly in the mitochondria. All membrane-localized enzymes are coloured dark green in the image. First, dihydroxyacetone phosphate (or glycerone phosphate) from glycolysis is used by the chloroplastic enzyme glycerol-3-phosphate dehydrogenase [NAD(+)] to synthesize sn-glycerol 3-phosphate. Second, the mitochondrial enzyme glycerol-3-phosphate acyltransferase esterifies an acyl-group to the sn-1 position of sn-glycerol 3-phosphate to form 1-acyl-sn-glycerol 3-phosphate (lysophosphatidic acid or LPA). Third, the enzyme 1-acyl-sn-glycerol-3-phosphate acyltransferase converts LPA into phosphatidic acid (PA or 1,2-diacyl-sn-glycerol 3-phosphate) by esterifying an acyl-group to the sn-2 position of the glycerol backbone. PA is then transferred to the inner mitochondrial membrane to continue cardiolipin synthesis. Fourth, magnesium-dependent phosphatidate cytidylyltransferase catalyzes the conversion of PA into CDP-diacylglycerol. Fifth, CDP-diacylglycerol--glycerol-3-phosphate 3-phosphatidyltransferase synthesizes phosphatidylglycerophosphate (PGP). Sixth, phosphatidylglycerophosphatase and protein-tyrosine phosphatase dephosphorylates PGP to form phosphatidylglycerol (PG). Last, cardiolipin synthase catalyzes the synthesis of cardiolipin by transferring a phosphatidyl group from a second CDP-diacylglycerol to PG. It requires a divalent metal cation cofactor.

Reactions:
1. NADH + Dihydroxyacetone phosphate + Hydrogen Ion => NAD + Glycerol 3-phosphate; enzyme: Glycerol-3-phosphate dehydrogenase [NAD(+)], chloroplastic (DHAPRD)
2. Linoleoyl-CoA + Glycerol 3-phosphate => Coenzyme A + LPA(18:2(9Z,12Z)/0:0); enzyme: glycerol-3-phosphate acyltransferase 1 (GPAT1)
3. LPA(18:2(9Z,12Z)/0:0) + gamma-Linolenoyl-CoA => Coenzyme A + PA(18:2(9Z,12Z)/18:3(6Z,9Z,12Z)); enzyme: 1-acyl-sn-glycerol-3-phosphate acyltransferase 3 (LPAT3)
4. Transport: PA(18:2(9Z,12Z)/18:3(6Z,9Z,12Z)) [Mitochondrial Outer Membrane] => PA(18:2(9Z,12Z)/18:3(6Z,9Z,12Z)) [Mitochondrial Inner Membrane]
5. PA(18:2(9Z,12Z)/18:3(6Z,9Z,12Z)) + Cytidine triphosphate => CDP-DG(18:2(9Z,12Z)/18:3(6Z,9Z,12Z)) + Pyrophosphate; enzyme: Phosphatidate cytidylyltransferase 1 (CDS1); EC 2.7.7.41
6. CDP-DG(18:2(9Z,12Z)/18:3(6Z,9Z,12Z)) + Glycerol 3-phosphate => Cytidine monophosphate + PGP(18:2(9Z,12Z)/18:3(6Z,9Z,12Z)); enzyme: CDP-diacylglycerol--glycerol-3-phosphate 3-phosphatidyltransferase 1, chloroplastic (PGP1); EC 2.7.8.5
7. Water + PGP(18:2(9Z,12Z)/18:3(6Z,9Z,12Z)) => Phosphate + PG(18:2(9Z,12Z)/18:3(6Z,9Z,12Z)); enzyme: Putative dual specificity protein phosphatase DSP8 (AT2G35680)
8. CDP-DG(22:0/22:1(13Z)) + PG(18:2(9Z,12Z)/18:3(6Z,9Z,12Z)) => Cytidine monophosphate + CL(18:2(9Z,12Z)/18:3(6Z,9Z,12Z)/22:0/22:1(13Z)); enzyme: Cardiolipin synthase (CMP-forming), mitochondrial (CLS)

Linked pathways:
Glycolysis via Dihydroxyacetone phosphate

Proteins:
Cardiolipin synthase (CMP-forming), mitochondrial (CLS, Q93YW7); Phosphatidate cytidylyltransferase 1 (CDS1, O04928); 1-acyl-sn-glycerol-3-phosphate acyltransferase 3 (LPAT3, Q9SYC8); Putative dual specificity protein phosphatase DSP8 (AT2G35680, Q9ZQP1); glycerol-3-phosphate acyltransferase 1 (GPAT1, Q9SHJ5); CDP-diacylglycerol--glycerol-3-phosphate 3-phosphatidyltransferase 1, chloroplastic (PGP1, O80952); Glycerol-3-phosphate dehydrogenase [NAD(+)] 1, chloroplastic (DHAPRD, Q9SCX9)

Metabolites:
CDP-DG(18:2(9Z,12Z)/18:3(6Z,9Z,12Z)); CDP-DG(22:0/22:1(13Z)); CL(18:2(9Z,12Z)/18:3(6Z,9Z,12Z)/22:0/22:1(13Z)); Coenzyme A; Cytidine monophosphate; Cytidine triphosphate; Dihydroxyacetone phosphate; Glycerol 3-phosphate; Hydrogen Ion; LPA(18:2(9Z,12Z)/0:0); Linoleoyl-CoA; NAD; NADH; PA(18:2(9Z,12Z)/18:3(6Z,9Z,12Z)); PG(18:2(9Z,12Z)/18:3(6Z,9Z,12Z)); PGP(18:2(9Z,12Z)/18:3(6Z,9Z,12Z)); Phosphate; Pyrophosphate; Water; gamma-Linolenoyl-CoA

References:
PMID 22409430, PMID 22303259, PMID 9628582, PMID 27862469, PMID 14593172, PMID 12897259, PMID 11130712, PMID 14993207, PMID 9085581, PMID 12068104, PMID 10617197